Pathway: Valine, leucine and isoleucine biosynthesis - Erwinia sp. Ejp617
KEGG pathway erj00290
Organism: Erwinia sp. Ejp617 (Prokaryotes > Bacteria > Enterobacteria > Erwinia)
Projected from a reference pathway through KEGG orthologs, so not all of it need apply to this organism.
Class: Metabolism > Amino acid metabolism

## Valine/isoleucine biosynthesis, pyruvate => valine / 2-oxobutanoate => isoleucine (module M00019, complete in this genome)
1) Pyruvate => (S)-2-Acetolactate. (S)-2-Acetolactate + CO2 <=> 2 Pyruvate (R00226, EC 2.2.1.6). Catalysed by acetolactate synthase I/II/III large subunit: ilvI (EJP617_03640), budB (EJP617_11870), ilvG (EJP617_13690); acetolactate synthase I/III small subunit: ilvH (EJP617_03630); acetolactate synthase II small subunit: EJP617_13700.
2) (S)-2-Acetolactate <=> 3-Hydroxy-3-methyl-2-oxobutanoic acid (R05071, EC 1.1.1.86). Catalysed by ketol-acid reductoisomerase: ilvC (EJP617_13750).
3) 3-Hydroxy-3-methyl-2-oxobutanoic acid <=> (R)-2,3-Dihydroxy-3-methylbutanoate. (R)-2,3-Dihydroxy-3-methylbutanoate + NADP+ <=> 3-Hydroxy-3-methyl-2-oxobutanoic acid + NADPH + H+ (R04440, EC 1.1.1.86). Catalysed by ketol-acid reductoisomerase: ilvC.
* Alternative to steps 2-3: (S)-2-Acetolactate => (R)-2,3-Dihydroxy-3-methylbutanoate. (R)-2,3-Dihydroxy-3-methylbutanoate + NADP+ <=> (S)-2-Acetolactate + NADPH + H+ (R04439, EC 1.1.1.86). Catalysed by ketol-acid reductoisomerase: ilvC.
4) (R)-2,3-Dihydroxy-3-methylbutanoate => 3-Methyl-2-oxobutanoic acid. (R)-2,3-Dihydroxy-3-methylbutanoate <=> 3-Methyl-2-oxobutanoic acid + H2O (R04441, EC 4.2.1.9). Catalysed by dihydroxy-acid dehydratase: ilvD (EJP617_13720).
5) 3-Methyl-2-oxobutanoic acid => L-Valine. L-Valine + 2-Oxoglutarate <=> 3-Methyl-2-oxobutanoic acid + L-Glutamate (R01214, EC 2.6.1.42). Catalysed by branched-chain amino acid aminotransferase: ilvE (EJP617_13710), EJP617_32610.
6) New starting compound: 2-Oxobutanoate => (S)-2-Aceto-2-hydroxybutanoate. Pyruvate + 2-Oxobutanoate <=> (S)-2-Aceto-2-hydroxybutanoate + CO2 (R08648, EC 2.2.1.6). Catalysed by acetolactate synthase I/II/III large subunit: ilvI, budB, ilvG; acetolactate synthase I/III small subunit: ilvH; acetolactate synthase II small subunit: EJP617_13700.
7) (S)-2-Aceto-2-hydroxybutanoate <=> (R)-3-Hydroxy-3-methyl-2-oxopentanoate (R05069, EC 1.1.1.86). Catalysed by ketol-acid reductoisomerase: ilvC.
8) (R)-3-Hydroxy-3-methyl-2-oxopentanoate <=> (R)-2,3-Dihydroxy-3-methylpentanoate. (R)-2,3-Dihydroxy-3-methylpentanoate + NADP+ <=> (R)-3-Hydroxy-3-methyl-2-oxopentanoate + NADPH + H+ (R05068, EC 1.1.1.86). Catalysed by ketol-acid reductoisomerase: ilvC.
9) (R)-2,3-Dihydroxy-3-methylpentanoate => (S)-3-Methyl-2-oxopentanoic acid. (R)-2,3-Dihydroxy-3-methylpentanoate <=> (S)-3-Methyl-2-oxopentanoic acid + H2O (R05070, EC 4.2.1.9). Catalysed by dihydroxy-acid dehydratase: ilvD.
10) (S)-3-Methyl-2-oxopentanoic acid => L-Isoleucine. L-Isoleucine + 2-Oxoglutarate <=> (S)-3-Methyl-2-oxopentanoic acid + L-Glutamate (R02199, EC 2.6.1.42). Catalysed by branched-chain amino acid aminotransferase: ilvE, EJP617_32610.

## Leucine biosynthesis, 2-oxoisovalerate => 2-oxoisocaproate (module M00432, complete in this genome)
1) 3-Methyl-2-oxobutanoic acid + Acetyl-CoA => alpha-Isopropylmalate. alpha-Isopropylmalate + CoA <=> Acetyl-CoA + 3-Methyl-2-oxobutanoic acid + H2O (R01213, EC 2.3.3.13). Catalysed by 2-isopropylmalate synthase: leuA (EJP617_03650).
2) alpha-Isopropylmalate <=> (2R,3S)-3-Isopropylmalate. alpha-Isopropylmalate <=> 2-Isopropylmaleate + H2O (R03968, EC 4.2.1.33). Catalysed by 3-isopropylmalate/(R)-2-methylmalate dehydratase large subunit: leuC (EJP617_03670); 3-isopropylmalate/(R)-2-methylmalate dehydratase small subunit: leuD (EJP617_03680). Then: (2R,3S)-3-Isopropylmalate <=> 2-Isopropylmaleate + H2O (R04001, EC 4.2.1.33). Catalysed by 3-isopropylmalate/(R)-2-methylmalate dehydratase large subunit: leuC; 3-isopropylmalate/(R)-2-methylmalate dehydratase small subunit: leuD.
3) (2R,3S)-3-Isopropylmalate => 4-Methyl-2-oxopentanoate. (2R,3S)-3-Isopropylmalate + NAD+ <=> (2S)-2-Isopropyl-3-oxosuccinate + NADH + H+ (R04426, EC 1.1.1.85). Catalysed by 3-isopropylmalate dehydrogenase: leuB (EJP617_03660). Then: 4-Methyl-2-oxopentanoate + CO2 <=> (2S)-2-Isopropyl-3-oxosuccinate (R01652). Non-enzymatic.

## Isoleucine biosynthesis, pyruvate => 2-oxobutanoate (module M00535, partly present)
1) Pyruvate => (R)-2-Methylmalate. Reaction R07399. No gene is listed for this step.
2) (R)-2-Methylmalate => 2-Methylmaleate. (R)-2-Methylmalate <=> 2-Methylmaleate + H2O (R03896, EC 4.2.1.35). Catalysed by 3-isopropylmalate/(R)-2-methylmalate dehydratase large subunit: leuC; 3-isopropylmalate/(R)-2-methylmalate dehydratase small subunit: leuD.
3) 2-Methylmaleate => D-erythro-3-Methylmalate. 2-Methylmaleate + H2O <=> D-erythro-3-Methylmalate (R03898, EC 4.2.1.35). Catalysed by 3-isopropylmalate/(R)-2-methylmalate dehydratase large subunit: leuC; 3-isopropylmalate/(R)-2-methylmalate dehydratase small subunit: leuD.
4) D-erythro-3-Methylmalate => 2-Oxobutanoate. 2-Oxobutanoate + CO2 + NADH + H+ <=> D-erythro-3-Methylmalate + NAD+ (R00994, EC 1.1.1.85). Catalysed by 3-isopropylmalate dehydrogenase: leuB.

## Further reactions
* L-Threonine => 2-Oxobutanoate. L-Threonine <=> 2-Oxobutanoate + Ammonia (R00996, EC 4.3.1.19). Catalysed by threonine dehydratase: ilvA (EJP617_13730).
* 3-Methyl-2-oxobutanoic acid <=> L-Valine. L-Valine + Pyruvate <=> 3-Methyl-2-oxobutanoic acid + L-Alanine (R01215, EC 2.6.1.66). Catalysed by valine--pyruvate aminotransferase: avtA (EJP617_11320); alanine-synthesizing transaminase: EJP617_34370.
* L-Leucine <=> 4-Methyl-2-oxopentanoate. L-Leucine + 2-Oxoglutarate <=> 4-Methyl-2-oxopentanoate + L-Glutamate (R01090, EC 2.6.1.42). Catalysed by branched-chain amino acid aminotransferase: ilvE, EJP617_32610.

## Modules complete in this genome
* Valine/isoleucine biosynthesis, pyruvate => valine / 2-oxobutanoate => isoleucine (M00019)
* Isoleucine biosynthesis, threonine => 2-oxobutanoate => isoleucine (M00570)
* Leucine biosynthesis, 2-oxoisovalerate => 2-oxoisocaproate (M00432)
